Lysine degradation in Pseudoroseomonas cervicalis ATCC 49957
Subsystem of 525371.3 (emmamglass/ProbioticsAndWomensHealth), a genome-scale metabolic model of Pseudoroseomonas cervicalis ATCC 49957. It holds 3 reactions and 5 genes.
The model file names no subsystems; reactions are grouped by the subsystem or pathway that their identifiers have in BiGG, VMH, KEGG or MetaCyc, so a group may be only a fragment of its pathway.
Identifiers like shum:STHU_25910 are KEGG genes, often of other species, which seem to stand in for this genome's matching genes.

reaction | equation | compartment | EC | gene rule | PMID
D-Lysine:2-oxocarboxylate aminotransferase | D-Lysine + 2-Oxo acid <=> 2-Oxo-6-aminocaproate + D-Amino acid | cytosol | 2.6.1.21 | shum:STHU_25910 or rmuc:FOB66_10770 | -
L-Lysine 2,3-aminomutase | L-Lysine <=> L-beta-Lysine | cytosol | 5.4.3.2 | ros:CTJ15_06465 | -
glutarate-semialdehyde:NAD+ oxidoreductase | 5-Oxopentanoate + H2O + NAD <=> Glutarate + NADH + 2 H+ | cytosol | 1.2.1.20 | ros:CTJ15_18590 or acr:Acry_0274 | -

Genes: shum:STHU_25910, rmuc:FOB66_10770, ros:CTJ15_06465, ros:CTJ15_18590, acr:Acry_0274